Pentose phosphate pathway in an organism or community that the file does not name
Subsystem of ModelinRefCondition_dhf_c (bgoli/cbmpy-dev), a genome-scale metabolic model of an organism or community that the file does not name. It holds 12 reactions.
The model file names no subsystems; reactions are grouped by the subsystem or pathway that their identifiers have in BiGG, VMH, KEGG or MetaCyc, so a group may be only a fragment of its pathway.

1. beta-D-Glucose-6-phosphate_NADP+ 1-oxoreductase, EC 1.1.1.363, 1.1.1.49
   D-Glucose 6-phosphate + Nicotinamide adenine dinucleotide phosphate -> H+ + Nicotinamide adenine dinucleotide phosphate - reduced + 6-phospho-D-glucono-1,5-lactone  (cytosol)

2. 6-phosphogluconolactonase, EC 3.1.1.31
   H2O + 6-phospho-D-glucono-1,5-lactone -> H+ + 6-Phospho-D-gluconate  (cytosol)

3. phosphogluconate dehydrogenase, EC 1.1.1.351, 1.1.1.44
   Nicotinamide adenine dinucleotide phosphate + 6-Phospho-D-gluconate -> CO2 + Nicotinamide adenine dinucleotide phosphate - reduced + D-Ribulose 5-phosphate  (cytosol)

4. ribose-5-phosphate isomerase, EC 5.3.1.6
   alpha-D-Ribose 5-phosphate <-> D-Ribulose 5-phosphate  (cytosol)

5. ribulose 5-phosphate 3-epimerase, EC 5.1.3.1
   D-Ribulose 5-phosphate <-> D-Xylulose 5-phosphate  (cytosol)

6. transketolase, EC 2.2.1.1
   alpha-D-Ribose 5-phosphate + D-Xylulose 5-phosphate <-> Glyceraldehyde 3-phosphate + Sedoheptulose 7-phosphate  (cytosol)

7. transaldolase, EC 2.2.1.2
   Glyceraldehyde 3-phosphate + Sedoheptulose 7-phosphate <-> D-Erythrose 4-phosphate + D-Fructose 6-phosphate  (cytosol)

8. Sedoheptulose 1,7-bisphosphate D-glyceraldehyde-3-phosphate-lyase, EC 4.1.2, 4.1.2.13
   Sedoheptulose 1,7-bisphosphate <-> D-Erythrose 4-phosphate + Dihydroxyacetone phosphate  (cytosol)

9. transketolase(2), EC 2.2.1.1
   D-Erythrose 4-phosphate + D-Xylulose 5-phosphate <-> Glyceraldehyde 3-phosphate + D-Fructose 6-phosphate  (cytosol)

10. phosphofructokinase (s7p), EC 2.7.1, 2.7.1.11
   ATP + Sedoheptulose 7-phosphate -> ADP + H+ + Sedoheptulose 1,7-bisphosphate  (cytosol)

11. sedoheptulose-bisphosphatase, EC 3.1.3.11, 3.1.3.37
   H2O + Sedoheptulose 1,7-bisphosphate -> Phosphate + Sedoheptulose 7-phosphate  (cytosol)

12. glucose 6-phosphate dehydrogenase
   D-Glucose 6-phosphate + Nicotinamide adenine dinucleotide phosphate -> H+ + Nicotinamide adenine dinucleotide phosphate - reduced + 6-phospho-D-glucono-1,5-lactone  (cytosol)